# Cardiolipin Biosynthesis CL(22:5(4Z,7Z,10Z,13Z,16Z)/16:0/22:5(4Z,7Z,10Z,13Z,16Z)/18:2(9Z,12Z)) (SMP0080024, PW081040)

Organism: Bos taurus
Category: Metabolic

## Reactions and transport
1. NADH + Dihydroxyacetone phosphate + Hydrogen Ion => NAD + Glycerol 3-phosphate; catalysed by Glycerol-3-phosphate dehydrogenase [NAD(+)], cytoplasmic (GPD1)
2. Osbondoyl-CoA + Glycerol 3-phosphate => Coenzyme A + LPA(22:5(4Z,7Z,10Z,13Z,16Z)/0:0); catalysed by Dihydroxyacetone phosphate acyltransferase (GNPAT)
3. Palmityl-CoA + LPA(22:5(4Z,7Z,10Z,13Z,16Z)/0:0) => Coenzyme A + PA(22:5(4Z,7Z,10Z,13Z,16Z)/16:0); catalysed by 1-acyl-sn-glycerol-3-phosphate acyltransferase delta (AGPAT4)
4. Transport: PA(22:5(4Z,7Z,10Z,13Z,16Z)/16:0) [Mitochondrial Outer Membrane] => PA(22:5(4Z,7Z,10Z,13Z,16Z)/16:0) [Mitochondrial Inner Membrane]
5. Cytidine triphosphate + PA(22:5(4Z,7Z,10Z,13Z,16Z)/16:0) => Pyrophosphate + CDP-DG(22:5(4Z,7Z,10Z,13Z,16Z)/16:0); catalysed by Phosphatidate cytidylyltransferase 2 (CDS2); EC 2.7.7.41
6. Glycerol 3-phosphate + CDP-DG(22:5(4Z,7Z,10Z,13Z,16Z)/16:0) => Cytidine monophosphate + PGP(22:5(4Z,7Z,10Z,13Z,16Z)/16:0); catalysed by CDP-diacylglycerol--glycerol-3-phosphate 3-phosphatidyltransferase, mitochondrial (PGS1); EC 2.7.8.5
7. Water + PGP(22:5(4Z,7Z,10Z,13Z,16Z)/16:0) => PG(22:5(4Z,7Z,10Z,13Z,16Z)/16:0) + Phosphate; catalysed by Protein tyrosine phosphatase, mitochondrial 1 (PTPMT1)
8. PG(22:5(4Z,7Z,10Z,13Z,16Z)/16:0) + CDP-DG(22:5(4Z,7Z,10Z,13Z,16Z)/18:2(9Z,12Z)) => Cytidine monophosphate + CL(22:5(4Z,7Z,10Z,13Z,16Z)/16:0/22:5(4Z,7Z,10Z,13Z,16Z)/18:2(9Z,12Z)); catalysed by CRLS1 protein (CRLS1)

## Linked pathways
Glycolysis via Dihydroxyacetone phosphate

## Proteins
Glycerol-3-phosphate dehydrogenase [NAD(+)], cytoplasmic (GPD1, Q5EA88); Phosphatidate cytidylyltransferase 2 (CDS2, A0JNC1); Dihydroxyacetone phosphate acyltransferase (GNPAT, A4IF87); CDP-diacylglycerol--glycerol-3-phosphate 3-phosphatidyltransferase, mitochondrial (PGS1, Q2KJ28); CRLS1 protein (CRLS1, A5PJS7); Protein tyrosine phosphatase, mitochondrial 1 (PTPMT1, Q2NKZ7); 1-acyl-sn-glycerol-3-phosphate acyltransferase delta (AGPAT4, Q5E9R2)

## Metabolites
CDP-DG(22:5(4Z,7Z,10Z,13Z,16Z)/16:0); CDP-DG(22:5(4Z,7Z,10Z,13Z,16Z)/18:2(9Z,12Z)); CL(22:5(4Z,7Z,10Z,13Z,16Z)/16:0/22:5(4Z,7Z,10Z,13Z,16Z)/18:2(9Z,12Z)); Coenzyme A; Cytidine monophosphate; Cytidine triphosphate; Dihydroxyacetone phosphate; Glycerol 3-phosphate; Hydrogen Ion; LPA(22:5(4Z,7Z,10Z,13Z,16Z)/0:0); NAD; NADH; Osbondoyl-CoA; PA(22:5(4Z,7Z,10Z,13Z,16Z)/16:0); PG(22:5(4Z,7Z,10Z,13Z,16Z)/16:0); PGP(22:5(4Z,7Z,10Z,13Z,16Z)/16:0); Palmityl-CoA; Phosphate; Pyrophosphate; Water

## Summary
Cardiolipin (CL) is an important component of the inner mitochondrial membrane where it constitutes about 20% of the total lipid composition. It is essential for the optimal function of numerous enzymes that are involved in mitochondrial energy metabolism. (Wikipedia) Cardiolipin biosynthesis occurs mainly in the mitochondria, but there also exists an alternative synthesis route for CDP-diacylglycerol that takes place in the endoplasmic reticulum. This second route may supplement this pathway. All membrane-localized enzymes are coloured dark green in the image. First, dihydroxyacetone phosphate (or glycerone phosphate) from glycolysis is used by the cytosolic enzyme glycerol-3-phosphate dehydrogenase [NAD(+)] to synthesize sn-glycerol 3-phosphate. Second, the mitochondrial outer membrane enzyme glycerol-3-phosphate acyltransferase esterifies an acyl-group to the sn-1 position of sn-glycerol 3-phosphate to form 1-acyl-sn-glycerol 3-phosphate (lysophosphatidic acid or LPA). Third, the enzyme 1-acyl-sn-glycerol-3-phosphate acyltransferase converts LPA into phosphatidic acid (PA or 1,2-diacyl-sn-glycerol 3-phosphate) by esterifying an acyl-group to the sn-2 position of the glycerol backbone. PA is then transferred to the inner mitochondrial membrane to continue cardiolipin synthesis. Fourth, magnesium-dependent phosphatidate cytidylyltransferase catalyzes the conversion of PA into CDP-diacylglycerol. Fifth, CDP-diacylglycerol--glycerol-3-phosphate 3-phosphatidyltransferase synthesizes phosphatidylglycerophosphate (PGP). Sixth, phosphatidylglycerophosphatase and protein-tyrosine phosphatase dephosphorylates PGP to form phosphatidylglycerol (PG). Last, cardiolipin synthase catalyzes the synthesis of cardiolipin by transferring a phosphatidyl group from a second CDP-diacylglycerol to PG. It requires a divalent metal cation cofactor.